One subsystem of iLF82_1304 (pascalaldo/bigg_models_data), a genome-scale metabolic model of an organism or community that the file does not name: 175 reactions and 153 genes.
The model file names no subsystems; reactions are grouped by the subsystem or pathway that their identifiers have in BiGG, VMH, KEGG or MetaCyc, so a group may be only a fragment of its pathway.

1. arabinose-5-phosphate isomerase, EC 5.3.1.13
   D-Ribulose 5-phosphate ⇌ D-Arabinose 5-phosphate  (cytosol)
   Genes: LF82_1153 or LF82_0961

2. alpha-amylase
   1,4-alpha-D-glucan → Maltohexaose  (cytosol)
   Genes: LF82_0091

3. Amylomaltase (maltohexaose), EC 2.4.1.25
   Maltose + Maltohexaose → D-Glucose + Maltoheptaose  (cytosol)
   Genes: LF82_1264

4. D-glucose O-acetyltransferase, EC 2.3.1.79
   Acetyl-CoA + D-Glucose ⇌ 6-Acetyl-D-glucose + CoA  (cytosol)
   Genes: LF82_1251

5. xylose isomerase, EC 5.3.1.5
   D-Glucose ⇌ D-Fructose  (cytosol)
   Genes: LF82_2453

6. hexokinase (D-fructose:ATP), EC 2.7.1.1, 2.7.1.4
   ATP + D-Fructose → ADP + D-Fructose 6-phosphate + H+  (cytosol)
   Genes: LF82_1256

7. Allulose 6-phosphate epimerase, EC 5.1.3, 5.1.3.-
   Allulose 6-phosphate ⇌ D-Fructose 6-phosphate  (cytosol)
   Genes: LF82_0078

8. D-fructose 6-phosphate phosphatase
   D-Fructose 6-phosphate + H2O → D-Fructose + Phosphate  (cytosol)
   Genes: LF82_2649

9. mannitol-1-phosphate 5-dehydrogenase, EC 1.1.1.17
   D-Mannitol 1-phosphate + NAD+ ⇌ D-Fructose 6-phosphate + H+ + NADH  (cytosol)
   Genes: LF82_1407

10. mannose-6-phosphate isomerase, EC 5.3.1.8
   D-Mannose 6-phosphate ⇌ D-Fructose 6-phosphate  (cytosol)
   Genes: LF82_1270

11. sorbitol-6-phosphate dehydrogenase, EC 1.1.1.140
   NAD+ + D-Sorbitol 6-phosphate ⇌ D-Fructose 6-phosphate + H+ + NADH  (cytosol)
   Genes: LF82_2172

12. Maltodextrin glucosidase (maltoheptaose), EC 3.2.1.20
   H2O + Maltoheptaose → D-Glucose + Maltohexaose  (cytosol)
   Genes: LF82_1269

13. Maltodextrin glucosidase (maltohexaose), EC 3.2.1.20
   H2O + Maltohexaose → D-Glucose + Maltopentaose  (cytosol)
   Genes: LF82_1269

14. Amylomaltase (maltopentaose), EC 2.4.1.25
   Maltose + Maltopentaose → D-Glucose + Maltohexaose  (cytosol)
   Genes: LF82_1264

15. Maltodextrin phosphorylase (maltohexaose), EC 2.4.1.1
   Maltohexaose + Phosphate ⇌ D-Glucose 1-phosphate + Maltopentaose  (cytosol)
   Genes: LF82_1263

16. Maltodextrin phosphorylase (maltopentaose), EC 2.4.1.1
   Maltopentaose + Phosphate ⇌ D-Glucose 1-phosphate + Maltotetraose  (cytosol)
   Genes: LF82_1263

17. Maltodextrin phosphorylase (maltoheptaose), EC 2.4.1.1
   Maltoheptaose + Phosphate ⇌ D-Glucose 1-phosphate + Maltohexaose  (cytosol)
   Genes: LF82_1263

18. phosphoglucomutase, EC 5.4.2.2, 5.4.2.5, 5.4.2.8
   D-Glucose 1-phosphate ⇌ D-Glucose 6-phosphate  (cytosol)
   Genes: LF82_1632

19. alpha,alpha-trehalose-phosphate synthase (UDP-forming), EC 2.4.1.15
   D-Glucose 6-phosphate + UDPglucose → H+ + alpha,alpha'-Trehalose 6-phosphate + UDP  (cytosol)
   Genes: LF82_1581

20. trehalose-6-phosphate hydrolase, EC 3.2.1.122, 3.2.1.93
   H2O + alpha,alpha'-Trehalose 6-phosphate → D-Glucose 6-phosphate + D-Glucose  (cytosol)
   Genes: LF82_2299

21. trehalose-phosphatase, EC 3.1.3.12
   H2O + alpha,alpha'-Trehalose 6-phosphate → Phosphate + Trehalose  (cytosol)
   Genes: LF82_1582

22. alpha,alpha-trehalase, EC 3.2.1.28
   H2O + Trehalose → 2 D-Glucose  (cytosol)
   Genes: LF82_2300

23. UDPglucose--hexose-1-phosphate uridylyltransferase, EC 2.7.7.12
   alpha-D-Galactose 1-phosphate + UDPglucose ⇌ D-Glucose 1-phosphate + UDPgalactose  (cytosol)
   Genes: LF82_0799

24. UDPglucose 4-epimerase, EC 5.1.3.2
   UDPglucose ⇌ UDPgalactose  (cytosol)
   Genes: LF82_0792

25. Amylomaltase (maltotetraose), EC 2.4.1.25
   Maltose + Maltotetraose → D-Glucose + Maltopentaose  (cytosol)
   Genes: LF82_1264

26. Maltodextrin glucosidase (maltopentaose), EC 3.2.1.20, 3.2.1.74
   H2O + Maltopentaose → D-Glucose + Maltotetraose  (cytosol)
   Genes: LF82_1269

27. Maltodextrin glucosidase (maltotetraose)
   H2O + Maltotetraose → D-Glucose + Maltotriose  (cytosol)
   Genes: LF82_1269

28. Amylomaltase (maltotriose), EC 2.4.1.25
   Maltose + Maltotriose → D-Glucose + Maltotetraose  (cytosol)
   Genes: LF82_1264

29. Maltodextrin glucosidase (maltotriose), EC 3.2.1.20
   H2O + Maltotriose → D-Glucose + Maltose  (cytosol)
   Genes: LF82_1269

30. maltose O-acetyltransferase, EC 2.3.1.79
   Acetyl-CoA + Maltose ⇌ Acetyl-maltose + CoA  (cytosol)
   Genes: LF82_1251

31. alpha-amylase (periplasm)
   1,4-alpha-D-glucan → Maltohexaose  (periplasm)
   Genes: LF82_1265

32. Arbutin 6-phosphate glucohydrolase, EC 3.2.1.86
   Arbutin 6-phosphate + H2O → D-Glucose 6-phosphate + Hydroquinone  (cytosol)
   Genes: LF82_0225

33. acetyl-CoA:acetoacetyl-CoA transferase, EC 2.8.3.8, 2.8.3.9
   Acetoacetate + Acetyl-CoA → Acetoacetyl-CoA + Acetate  (cytosol)
   Genes: LF82_0188 and LF82_0185

34. N-acetylmuramate 6-phosphate hydrolase, EC 4.2.1.126
   N-acetylmuramate 6-phosphate + H2O → N-Acetyl-D-glucosamine 6-phosphate + D-Lactate  (cytosol)
   Genes: LF82_1424

35. N-acetylglucosamine-6-phosphate deacetylase, EC 3.5.1.25
   N-Acetyl-D-glucosamine 6-phosphate + H2O → Acetate + D-Glucosamine 6-phosphate  (cytosol)
   Genes: LF82_1439

36. glucosamine-6-phosphate deaminase, EC 3.5.99.6
   D-Glucosamine 6-phosphate + H2O → D-Fructose 6-phosphate + Ammonium  (cytosol)
   Genes: LF82_1440

37. N-acetylmannosamine 6-phosphate epimerase, EC 5.1.3.9
   N-Acetyl-D-mannosamine 6-phosphate ⇌ N-Acetyl-D-glucosamine 6-phosphate  (cytosol)
   Genes: LF82_1448

38. N-Acetylneuraminate lyase, EC 4.1.3.3
   N-Acetylneuraminate → N-Acetyl-D-mannosamine + Pyruvate  (cytosol)
   Genes: LF82_1446

39. N-acetyl-D-mannosamine kinase, EC 2.7.1.60
   N-Acetyl-D-mannosamine + ATP → N-Acetyl-D-mannosamine 6-phosphate + ADP + H+  (cytosol)
   Genes: LF82_1449

40. 2-dehydro-3-deoxy-6-phosphogalactonate aldolase, EC 4.1.2.21, 4.1.2.55
   2-Dehydro-3-deoxy-D-galactonate 6-phosphate ⇌ Glyceraldehyde 3-phosphate + Pyruvate  (cytosol)
   Genes: LF82_0472

41. Tagatose-bisphosphate aldolase, EC 4.1.2.40
   D-Tagatose 1,6-biphosphate ⇌ Dihydroxyacetone phosphate + Glyceraldehyde 3-phosphate  (cytosol)
   Genes: (LF82_1139 and LF82_1138) or (LF82_0814 and LF82_0813)

42. L-fuculose 1-phosphate aldolase, EC 4.1.2.17
   L-Fuculose 1-phosphate ⇌ Dihydroxyacetone phosphate + L-Lactaldehyde  (cytosol)
   Genes: LF82_3141 or LF82_0769

43. glycerol-3-phosphate dehydrogenase (NADP), EC 1.1.1.94
   Glycerol 3-phosphate + NADP+ ⇌ Dihydroxyacetone phosphate + H+ + NADPH  (cytosol)
   Genes: LF82_0919

44. Rhamnulose-1-phosphate aldolase, EC 4.1.2.19
   L-Rhamnulose 1-phosphate ⇌ Dihydroxyacetone phosphate + L-Lactaldehyde  (cytosol)
   Genes: LF82_1866

45. lactaldehyde dehydrogenase, EC 1.2.1.22
   H2O + L-Lactaldehyde + NAD+ → 2 H+ + L-Lactate + NADH  (cytosol)
   Genes: LF82_0064

46. lacaldehyde reductase (S-propane-1,2-diol forming), EC 1.1.1.77
   H+ + L-Lactaldehyde + NADH ⇌ (S)-Propane-1,2-diol + NAD+  (cytosol)
   Genes: LF82_0772

47. Propanediol dehydratase, EC 4.2.1.28
   (S)-Propane-1,2-diol → H2O + Propanal  (cytosol)
   Genes: LF82_333 and LF82_332 and LF82_334

48. aldehyde dehydrogenase (propanal, NADP)
   H2O + NADP+ + Propanal → 2 H+ + NADPH + Propionate (n-C3:0)  (cytosol)
   Genes: LF82_0065

49. acetate-CoA ligase (ADP-forming), EC 6.2.1.13
   ATP + CoA + Propionate (n-C3:0) → ADP + Phosphate + Propanoyl-CoA  (cytosol)
   Genes: LF82_0030

50. 2-methylcitrate synthase, EC 2.3.3.5
   H2O + Oxaloacetate + Propanoyl-CoA → 2-Methylcitrate + CoA + H+  (cytosol)
   Genes: LF82_1740

51. 2-methylcitrate dehydratase, EC 4.2.1.79
   2-Methylcitrate → cis-2-Methylaconitate + H2O  (cytosol)
   Genes: LF82_1741

52. 2-methylisocitrate dehydratase, EC 4.2.1.99
   cis-2-Methylaconitate + H2O ⇌ methylisocitrate  (cytosol)
   Genes: LF82_0019

53. methylisocitrate lyase, EC 4.1.3.30
   methylisocitrate ⇌ Pyruvate + Succinate  (cytosol)
   Genes: LF82_1739

54. Propanoyl-CoA: succinate CoA-transferase, EC 2.8.3.1
   Propanoyl-CoA + Succinate → Propionate (n-C3:0) + Succinyl-CoA  (cytosol)
   Genes: LF82_453

55. Propionate kinase, EC 2.7.2.15
   ADP + Propanoyl phosphate ⇌ ATP + Propionate (n-C3:0)  (cytosol)
   Genes: LF82_2233

56. Methylmalonyl-CoA mutase
   Succinyl-CoA → (S)-Methylmalonyl-CoA  (cytosol)
   Genes: LF82_453

57. Methylmalonyl CoA mutase, EC 5.4.99.2
   Succinyl-CoA → R Methylmalonyl CoA  (cytosol)
   Genes: LF82_453

58. Phosphate acetyltransferase, EC 2.3.1.222, 2.3.1.8
   Phosphate + Propanoyl-CoA → CoA + Propanoyl phosphate  (cytosol)
   Genes: LF82_1763

59. S-Propane-1,2-diol facilitated transport
   (S)-Propane-1,2-diol [extracellular space] ⇌ (S)-Propane-1,2-diol [cytosol]
   Genes: LF82_330

60. adenosine hydrolase, EC 3.2.2.1, 3.2.2.7, 3.2.2.8
   Adenosine + H2O → Adenine + D-Ribose  (cytosol)
   Genes: LF82_1885

61. ribokinase, EC 2.7.1.15
   ATP + D-Ribose → ADP + H+ + alpha-D-Ribose 5-phosphate  (cytosol)
   Genes: LF82_1819

62. phosphopentomutase, EC 5.4.2, 5.4.2.2, 5.4.2.7
   alpha-D-Ribose 1-phosphate ⇌ alpha-D-Ribose 5-phosphate  (cytosol)
   Genes: LF82_3289 or LF82_0465

63. ribose 5-phosphate phosphatase
   H2O + alpha-D-Ribose 5-phosphate → Phosphate + D-Ribose  (cytosol)
   Genes: LF82_2649

64. alcohol dehydrogenase (glycerol), EC 1.1.1.21, 1.1.1.72
   D-Glyceraldehyde + H+ + NADH ⇌ Glycerol + NAD+  (cytosol)
   Genes: LF82_0737

65. Glycerol dehydrogenase, EC 1.1.1.6
   Glycerol + NAD+ → Dihydroxyacetone + H+ + NADH  (cytosol)
   Genes: LF82_0835

66. Dihydroxyacetone phosphotransferase, EC 2.7.1.121
   Dihydroxyacetone + Phosphoenolpyruvate → Dihydroxyacetone phosphate + Pyruvate  (cytosol)
   Genes: LF82_0479 and LF82_0480 and LF82_0481 and LF82_1769 and LF82_1770

67. glycerol kinase, EC 2.7.1.30
   ATP + Glycerol → ADP + Glycerol 3-phosphate + H+  (cytosol)
   Genes: LF82_0870

68. glycerol-3-phosphatase, EC 3.1.3.2, 3.1.3.21
   Glycerol 3-phosphate + H2O → Glycerol + Phosphate  (cytosol)
   Genes: LF82_2649

69. aldehyde dehydrogenase (butanal, NAD)
   Butanal + H2O + NAD+ → Butyrate (n-C4:0) + 2 H+ + NADH  (cytosol)

70. Acetyl-CoA:butyrate-CoA transferase, EC 2.8.3.8
   Acetyl-CoA + Butyrate (n-C4:0) → Acetate + Butanoyl-CoA  (cytosol)
   Genes: LF82_0188 and LF82_0185

71. Allose kinase, EC 2.7.1.55
   D-Allose + ATP → ADP + D-Allose 6-phosphate + H+  (cytosol)
   Genes: LF82_0079

72. Allose 6-phosphate isomerase, EC 5.3.1.6
   D-Allose 6-phosphate ⇌ Allulose 6-phosphate  (cytosol)
   Genes: LF82_1923

73. allantoate amidohydrolase, EC 3.5.3.9
   Allantoate + 2 H2O + 2 H+ → CO2 + 2 Ammonium + (-)-Ureidoglycolate  (cytosol)
   Genes: LF82_0070

74. ureidoglycolate dehydrogenase, EC 1.1.1.154, 1.1.1.350
   NAD+ + (-)-Ureidoglycolate → H+ + NADH + Oxalureate  (cytosol)
   Genes: LF82_0071

75. altronate hydrolase, EC 4.2.1.7
   D-Altronate → 2-Dehydro-3-deoxy-D-gluconate + H2O  (cytosol)
   Genes: LF82_2400

76. 2-dehydro-3-deoxygluconokinase, EC 2.7.1.178, 2.7.1.45
   2-Dehydro-3-deoxy-D-gluconate + ATP → 2-Dehydro-3-deoxy-D-gluconate 6-phosphate + ADP + H+  (cytosol)
   Genes: LF82_1142

77. L-arabinose isomerase, EC 5.3.1.4, 5.3.1.5
   L-Arabinose ⇌ L-Ribulose  (cytosol)
   Genes: LF82_0105

78. L-ribulokinase (L-ribulose), EC 2.7.1.16
   ATP + L-Ribulose → ADP + H+ + L-Ribulose 5-phosphate  (cytosol)
   Genes: LF82_0106

79. L-ribulose-phosphate 4-epimerase, EC 5.1.3.4
   L-Ribulose 5-phosphate ⇌ D-Xylulose 5-phosphate  (cytosol)
   Genes: LF82_2377 or LF82_2127 or LF82_0108

80. L-ascorbate 6-phosphate lactonase, EC 3.1.1, 3.1.1.-
   L-ascorbate-6-phosphate + H2O → 3-keto-L-gulonate-6-phosphate + H+  (cytosol)
   Genes: LF82_2378

81. 3-keto-L-gulonate 6-phosphate decarboxylase, EC 4.1.1.85
   3-keto-L-gulonate-6-phosphate + H+ → CO2 + L-Xylulose 5-phosphate  (cytosol)
   Genes: LF82_2375 or LF82_2128

82. L-xylulose 5-phosphate 3-epimerase, EC 5.-.-.-, 5.1.3.22
   L-Xylulose 5-phosphate → L-Ribulose 5-phosphate  (cytosol)
   Genes: LF82_2376

83. Cytidine hydrolase, EC 3.2.2.3, 3.2.2.8
   Cytidine + H2O → Cytosine + D-Ribose  (cytosol)
   Genes: LF82_1884 or LF82_1883 or LF82_1885

84. 2,3-diaminopropionate amonnia lyase, EC 4.3.1.15
   2,3-diaminopropionate + H2O → 2 Ammonium + Pyruvate  (cytosol)
   Genes: LF82_3166

85. diacetylchitobiose-6-phosphate hydrolase
   diacetylchitobiose-6-phosphate + H2O → N-Acetyl-D-glucosamine 6-phosphate + N-Acetyl-D-glucosamine  (cytosol)
   Genes: LF82_0293

86. dihydropteridine reductase, EC 1.5.1.34
   6,7-Dihydropteridine + 3 H+ + NADPH → NADP+ + 5,6,7,8-tetrahydropteridine  (cytosol)
   Genes: LF82_1483 Closed in the default model.

87. dihydropteridine reductase (NADH), EC 1.5.1.34
   6,7-Dihydropteridine + 3 H+ + NADH → NAD+ + 5,6,7,8-tetrahydropteridine  (cytosol)
   Genes: LF82_1483 Closed in the default model.

88. 2,5-diketo-D-gluconate reductase
   2,5-diketo-D-gluconate + H+ + NADPH → 2-Dehydro-L-gulonate + NADP+  (cytosol)
   Genes: LF82_0494 or LF82_0493

89. 2-Dehydro-L-gulonate reductase to gluconate (NADH)
   2-Dehydro-L-gulonate + H+ + NADH → D-Gluconate + NAD+  (cytosol)
   Genes: LF82_0826

90. 5-dehydro-D-gluconate reductase, EC 1.1.1, 1.1.1.69
   5-Dehydro-D-gluconate + H+ + NADPH ⇌ D-Gluconate + NADP+  (cytosol)
   Genes: LF82_1091

91. gluconokinase, EC 2.7.1.12
   ATP + D-Gluconate → 6-Phospho-D-gluconate + ADP + H+  (cytosol)
   Genes: LF82_1090 or LF82_0908

92. 2-Dehydro-L-gulonate reductase to gluconate (NADPH)
   2-Dehydro-L-gulonate + H+ + NADPH → D-Gluconate + NADP+  (cytosol)
   Genes: LF82_0826

93. 2-dehydro-L-gulonate reductase (NADH)
   2-Dehydro-L-gulonate + H+ + NADH → L-Idonate + NAD+  (cytosol)
   Genes: LF82_0826

94. L-idonate 5-dehydrogenase, EC 1.1.1.264, 1.1.1.366
   5-Dehydro-D-gluconate + H+ + NADH ⇌ L-Idonate + NAD+  (cytosol)
   Genes: LF82_1089

95. 2-dehydro-L-gulonate reductase (NADPH)
   2-Dehydro-L-gulonate + H+ + NADPH → L-Idonate + NADP+  (cytosol)
   Genes: LF82_0826

96. 2,5-diketo-D-gluconate reductase (NADH)
   2,5-diketo-D-gluconate + H+ + NADH → 5-Dehydro-D-gluconate + NAD+  (cytosol)
   Genes: LF82_0826

97. L-indonate 5-dehydrogenase (NADP), EC 1.1.1.264
   5-Dehydro-D-gluconate + H+ + NADPH → L-Idonate + NADP+  (cytosol)
   Genes: LF82_1089

98. 2,5-diketo-D-gluconate reductase (NADPH), EC 1.1.1, 1.1.1.215
   2,5-diketo-D-gluconate + H+ + NADPH → 5-Dehydro-D-gluconate + NADP+  (cytosol)
   Genes: LF82_0826

99. 2,3 dioxo-L-gulonate reductase, EC 1.1.1.130
   2,3-Dioxo-L-gulonate + H+ + NADH → 3-Dehydro-L-gulonate + NAD+  (cytosol)
   Genes: LF82_3339

100. 3-keto-L-gulonate kinase, EC 2.7.1.53
   3-Dehydro-L-gulonate + ATP → 3-keto-L-gulonate-6-phosphate + ADP + H+  (cytosol)
   Genes: LF82_1250

101. D(-)-tartrate dehydratase, EC 4.2.1.81
   D-tartrate → H2O + Oxaloacetate  (cytosol)
   Genes: LF82_0776

102. L-fucose isomerase, EC 5.3.1.3
   L-Fucose ⇌ L-fuculose  (cytosol)
   Genes: LF82_0770

103. L-fuculokinase, EC 2.7.1.51
   ATP + L-fuculose → ADP + L-Fuculose 1-phosphate + H+  (cytosol)
   Genes: LF82_0771

104. fructose-1-phosphate kinase, EC 2.7.1.56
   ATP + D-Fructose 1-phosphate → ADP + D-Fructose 1,6-bisphosphate + H+  (cytosol)
   Genes: LF82_0744

105. glycerol-2-phosphate phosphatase, EC 3.1.3.19
   Glycerol 2-phosphate + H2O → Glycerol + Phosphate  (cytosol)
   Genes: LF82_2207

106. glycerol 2-phosphate phosphatase (periplasmic), EC 3.1.3.19
   Glycerol 2-phosphate + H2O → Glycerol + Phosphate  (periplasm)
   Genes: LF82_0099

107. galactarate dehydratase, EC 4.2.1.42
   D-Galactarate → 5-Dehydro-4-deoxy-D-glucarate + H2O  (cytosol)
   Genes: LF82_0803

108. 5-dehydro-4-deoxyglucarate aldolase, EC 4.1.2.20
   5-Dehydro-4-deoxy-D-glucarate → 2-Hydroxy-3-oxopropanoate + Pyruvate  (cytosol)
   Genes: LF82_0805

109. hydroxypyruvate isomerase, EC 5.3.1.22
   Hydroxypyruvate ⇌ 2-Hydroxy-3-oxopropanoate  (cytosol)
   Genes: LF82_1073

110. tartronate semialdehyde reductase, EC 1.1.1, 1.1.1.60
   2-Hydroxy-3-oxopropanoate + H+ + NADH ⇌ (R)-Glycerate + NAD+  (cytosol)
   Genes: LF82_0890 or LF82_0807

111. L-galactonate oxidoreductase, EC 1.1.1.
   L-Galactonate + NAD+ → H+ + NADH + D-Tagaturonate  (cytosol)
   Genes: LF82_3500

112. glucuronate isomerase (D-galacturonate), EC 5.3.1.12
   D-Galacturonate ⇌ D-Tagaturonate  (cytosol)
   Genes: LF82_2402

113. tagaturonate reductase, EC 1.1.1.58
   D-Altronate + NAD+ ⇌ H+ + NADH + D-Tagaturonate  (cytosol)
   Genes: LF82_2401

114. galactonate dehydratase, EC 4.2.1.140, 4.2.1.6
   D-Galactonate → 2-Dehydro-3-deoxy-D-galactonate + H2O  (cytosol)
   Genes: LF82_0473

115. 2-dehydro-3-deoxygalactonokinase, EC 2.7.1.178, 2.7.1.58
   2-Dehydro-3-deoxy-D-galactonate + ATP → 2-Dehydro-3-deoxy-D-galactonate 6-phosphate + ADP + H+  (cytosol)
   Genes: LF82_0474

116. aldose-1-epimerase, EC 5.1.3.3
   beta D-Galactose → D-Galactose  (periplasm)
   Genes: LF82_0795

117. a-galactosidase (melibiose), EC 3.2.1.22
   H2O + Melibiose → D-Galactose + D-Glucose  (cytosol)
   Genes: LF82_1308

118. galactokinase, EC 2.7.1.6
   ATP + D-Galactose ⇌ ADP + alpha-D-Galactose 1-phosphate + H+  (cytosol)
   Genes: LF82_2428 or LF82_0794

119. glucarate dehydratase, EC 4.2.1.40
   D-Glucarate → 5-Dehydro-4-deoxy-D-glucarate + H2O  (cytosol)
   Genes: LF82_0959 or LF82_0957

120. Galactitol-1-phosphate dehydrogenase, EC 1.1.1.251, 1.1.1.
   Galactitol 1-phosphate + NAD+ ⇌ H+ + NADH + D-Tagatose 6-phosphate  (cytosol)
   Genes: LF82_0811

121. Phosphofructokinase, EC 2.7.1.11, 2.7.1.144, 2.7.1.56
   ATP + D-Tagatose 6-phosphate → ADP + H+ + D-Tagatose 1,6-biphosphate  (cytosol)
   Genes: LF82_1619

122. glucuronate isomerase (D-glucuronate), EC 5.3.1.12
   D-Glucuronate ⇌ D-Fructuronate  (cytosol)
   Genes: LF82_2402

123. Mannonate oxidoreductase, EC 1.1.1.57
   D-Mannonate + NAD+ ⇌ D-Fructuronate + H+ + NADH  (cytosol)
   Genes: LF82_2404

124. Hydroxypyruvate reductase (NADH), EC 1.1.1.26, 1.1.1.29, 1.1.1.81
   H+ + Hydroxypyruvate + NADH → (R)-Glycerate + NAD+  (cytosol)
   Genes: LF82_0825 or LF82_0826

125. Hydroxypyruvate reductase (NADPH), EC 1.1.1, 1.1.1.79, 1.1.1.81
   H+ + Hydroxypyruvate + NADPH → (R)-Glycerate + NADP+  (cytosol)
   Genes: LF82_0825 or LF82_0826

126. Acetyl-CoA:hexanoate-CoA transferase, EC 2.8.3.8
   Acetyl-CoA + Hexanoate (n-C6:0) → Acetate + Hexanoyl-CoA (n-C6:0CoA)  (cytosol)
   Genes: LF82_0188 and LF82_0185

127. b-galactosidase, EC 3.2.1.108, 3.2.1.23
   H2O + Lactose → D-Galactose + D-Glucose  (cytosol)
   Genes: LF82_1168

128. b-galactosidase, EC 3.2.1.108, 3.2.1.23
   H2O + Lactose → D-Galactose + D-Glucose  (periplasm)
   Genes: LF82_0231

129. Lyxose isomerase, EC 5.3.1.-
   L-Lyxose → L-Xylulose  (cytosol)
   Genes: LF82_1864

130. L-xylulokinase, EC 2.7.1.53
   ATP + L-Xylulose → ADP + H+ + L-Xylulose 5-phosphate  (cytosol)
   Genes: LF82_0106 or LF82_1250

131. malate decarboxylating oxidoreductase (decarboxylating), EC 1.1.1.83
   D-Malate + NAD+ → CO2 + NADH + Pyruvate  (cytosol)
   Genes: dmlA

132. D-mannonate hydrolyase, EC 4.2.1.8
   D-Mannonate → 2-Dehydro-3-deoxy-D-gluconate + H2O  (cytosol)
   Genes: LF82_2403

133. 2-Oxobutanoate formate lyase, EC 2.3.1, 2.3.1.54
   2-Oxobutanoate + CoA → Formate + Propanoyl-CoA  (cytosol)
   Genes: ((LF82_1621 and LF82_2234) and LF82_3111) or (LF82_1621 and LF82_2234)

134. Formyl-CoA Transferase, EC 2.8.3.16
   Formyl-CoA + Oxalate ⇌ Formate + Oxalyl-CoA  (cytosol)
   Genes: LF82_0731

135. Oxalyl-CoA decarboxylase, EC 4.1.1.8
   H+ + Oxalyl-CoA → CO2 + Formyl-CoA  (cytosol)
   Genes: LF82_1583

136. Phosphoglycolate phosphatase, EC 3.1.3.18
   2-Phosphoglycolate + H2O → Glycolate + Phosphate  (cytosol)
   Genes: LF82_0915

137. Glycolate oxidase
   Glycolate + Ubiquinone-8 → Glyoxylate + Ubiquinol-8  (cytosol)
   Genes: LF82_0831 and LF82_0833 and LF82_0832

138. Glycolate oxidase
   Glycolate + Menaquinone 8 → Glyoxylate + Menaquinol 8  (cytosol)
   Genes: LF82_0831 and LF82_0833 and LF82_0832

139. Glycolate oxidase
   2-Demethylmenaquinone 8 + Glycolate → 2-Demethylmenaquinol 8 + Glyoxylate  (cytosol)
   Genes: LF82_0831 and LF82_0833 and LF82_0832

140. Phytase (periplasm)
   6 H2O + myo-Inositol hexakisphosphate → myo-Inositol + 6 Phosphate  (periplasm)
   Genes: LF82_0100

141. phosphomannomutase, EC 5.4.2.8
   D-Mannose 1-phosphate ⇌ D-Mannose 6-phosphate  (cytosol)
   Genes: LF82_0346

142. mannose 6-phosphate phosphatase
   H2O + D-Mannose 6-phosphate → D-Mannose + Phosphate  (cytosol)
   Genes: LF82_2649

143. hexokinase (D-mannose:ATP), EC 2.7.1.1, 2.7.1.7
   ATP + D-Mannose → ADP + H+ + D-Mannose 6-phosphate  (cytosol)

144. phosphopentomutase 2 (deoxyribose), EC 5.4.2.7
   2-Deoxy-D-ribose 1-phosphate ⇌ 2-Deoxy-D-ribose 5-phosphate  (cytosol)
   Genes: LF82_0465

145. deoxyribose-phosphate aldolase, EC 4.1.2.4
   2-Deoxy-D-ribose 5-phosphate → Acetaldehyde + Glyceraldehyde 3-phosphate  (cytosol)
   Genes: LF82_0466

146. aldehyde dehydrogenase (acetaldehyde, NADP), EC 1.2.1.-, 1.2.1.4, 1.2.1.5
   Acetaldehyde + H2O + NADP+ → Acetate + 2 H+ + NADPH  (cytosol)
   Genes: LF82_0065

147. aldehyde dehydrogenase (acetaldehyde, NAD), EC 1.2.1.3, 1.2.1.5
   Acetaldehyde + H2O + NAD+ → Acetate + 2 H+ + NADH  (cytosol)
   Genes: LF82_0065

148. ribose 1-phosphokinase
   ATP + alpha-D-Ribose 1-phosphate → ADP + H+ + D-Ribose 1,5-bisphosphate  (cytosol)

149. ribose-1,5-bisphosphokinase, EC 2.7.4.23
   ATP + D-Ribose 1,5-bisphosphate → ADP + 5-Phospho-alpha-D-ribose 1-diphosphate  (cytosol)
   Genes: LF82_1653

150. ribose 5-phosphate phosphatase
   H2O + alpha-D-Ribose 5-phosphate → Phosphate + D-Ribose  (periplasm)
   Genes: LF82_0099

151. L-rhamnose isomerase, EC 5.3.1.14
   L-Rhamnose ⇌ L-Rhamnulose  (cytosol)
   Genes: LF82_1864

152. rhamnulokinase, EC 2.7.1.5
   ATP + L-Rhamnulose → ADP + H+ + L-Rhamnulose 1-phosphate  (cytosol)
   Genes: LF82_1865

153. L(+)-tartrate dehydratase, EC 4.2.1.32
   L-tartrate → H2O + Oxaloacetate  (cytosol)
   Genes: LF82_2330 and LF82_2331

154. Taurine dioxygenase, EC 1.14.11.17
   2-Oxoglutarate + O2 + Taurine → Aminoacetaldehyde + CO2 + H+ + Sulfite + Succinate  (cytosol)
   Genes: LF82_2228

155. alpha,alpha-trehalase (periplasm), EC 3.2.1.28
   H2O + Trehalose → 2 D-Glucose  (periplasm)
   Genes: LF82_2297

156. UDP-N-acetyl-D-galactosamine pyrophosphohydrolase (periplasm), EC 3.6.1.45
   H2O + UDP-N-acetyl-D-galactosamine → N-Acetyl-D-galactosamine 1-phosphate + 2 H+ + UMP  (periplasm)
   Genes: LF82_2386

157. N-acetyl-D-galactosamine 1-phosphatase (periplasm), EC 3.1.3.10
   N-Acetyl-D-galactosamine 1-phosphate + H2O → N-Acetyl-D-galactosamine + Phosphate  (periplasm)

158. UDP-N-acetyl-D-glucosamine pyrophosphohydrolase (periplasm), EC 3.6.1.45
   H2O + UDP-N-acetyl-D-glucosamine → N-Acetyl-D-glucosamine 1-phosphate + 2 H+ + UMP  (periplasm)
   Genes: LF82_2386

159. N-acetyl-D-glucosamine 1-phosphatase (periplasm), EC 3.1.3.10
   N-Acetyl-D-glucosamine 1-phosphate + H2O → N-Acetyl-D-glucosamine + Phosphate  (periplasm)

160. UDPgalactose pyrophosphohydrolase, EC 3.6.1.45
   H2O + UDPgalactose → alpha-D-Galactose 1-phosphate + 2 H+ + UMP  (periplasm)
   Genes: LF82_2386

161. D-galactose 1-phosphatase, EC 3.1.3.94
   alpha-D-Galactose 1-phosphate + H2O → D-Galactose + Phosphate  (periplasm)
   Genes: LF82_0053

162. UDPglucose pyrophosphohydrolase, EC 3.6.1.45, 3.6.1.8, 3.6.1.9
   H2O + UDPglucose → D-Glucose 1-phosphate + 2 H+ + UMP  (periplasm)
   Genes: LF82_2386

163. UDP-D-glucuronate pyrophosphohydrolase (periplasm)
   H2O + UDP-D-glucuronate → D-Glucuronate 1-phosphate + 2 H+ + UMP  (periplasm)
   Genes: LF82_2386

164. Glucuronate 1-phosphate phosphatase (periplasm)
   D-Glucuronate 1-phosphate + H2O → D-Glucuronate + Phosphate  (periplasm)

165. Uridine hydrolase, EC 3.2.2.3
   H2O + Uridine → D-Ribose + Uracil  (cytosol)
   Genes: LF82_1884 or LF82_1883 or LF82_1885

166. xylose isomerase, EC 5.3.1.5
   D-Xylose ⇌ D-Xylulose  (cytosol)
   Genes: LF82_2453

167. xylulokinase, EC 2.7.1.17
   ATP + D-Xylulose → ADP + H+ + D-Xylulose 5-phosphate  (cytosol)
   Genes: LF82_0106 or LF82_2454

168. D Tagatose 1 phosphate kinase
   ATP + D-Tagatose-1-phosphate → ADP + H+ + D-Tagatose 1,6-biphosphate  (cytosol)
   Genes: LF82_1620

169. chitobiose-6-phosphate hydrolase
   chitobiose-6-phosphate + H2O → N-Acetyl-D-glucosamine 6-phosphate + N-Acetyl-D-glucosamine  (cytosol)
   Genes: LF82_0293 Closed in the default model.

170. Salicin hydrolase, EC 3.2.1.21
   H2O + Salicin → 2 Hydroxymethyl phenol + D-Glucose  (cytosol)
   Genes: LF82_253

171. cellobiose hydrolase, EC 3.2.1.86
   Cellobiose 6 phosphate → D-Glucose 6-phosphate + D-Glucose  (cytosol)
   Genes: LF82_253

172. cellobiose hydrolase, EC 3.2.1.21, 3.2.1.74
   Cellobiose → 2 D-Glucose  (cytosol)
   Genes: LF82_253

173. L-fucose isomerase, EC 5.3.1.3
   D-Arabinose ⇌ D-Ribulose  (cytosol)
   Genes: LF82_0770

174. Galactosamine-6-phosphate isomerase
   N Acetyl D galactosamine 6 phosphate → D-Tagatose 6-phosphate  (cytosol)
   Genes: LF82_0048

175. 2,3-dehydroadipyl-CoA hydratase, EC 4.2.1.17
   2,3-dehydroadipyl-CoA + H2O → (3S)-3-Hydroxyadipyl-CoA  (cytosol)
   Genes: fadB or fadJ

Genes: LF82_0826, LF82_1250, LF82_1091, LF82_1153, LF82_0961, LF82_0091, LF82_1265, LF82_0225, LF82_0188, LF82_0185, LF82_0030, LF82_1424, LF82_1446, LF82_1885, LF82_1439, LF82_0737, LF82_0065, LF82_0079, LF82_1923, LF82_0070, LF82_0078, LF82_2400, LF82_1264, LF82_1448, LF82_1449, LF82_0105, LF82_2378, LF82_1884, LF82_1883, LF82_3166, LF82_0293, LF82_0474, LF82_1142, LF82_0472, LF82_0479, LF82_0480, LF82_0481, LF82_1769, LF82_1770, LF82_1483, LF82_0494, LF82_0493, LF82_3339, LF82_0466, LF82_0776, LF82_2649, LF82_0770, LF82_0771, LF82_3141, LF82_0769, LF82_0731, LF82_0744, LF82_2207, LF82_0099, LF82_0919, LF82_1440, LF82_0053, LF82_0803, LF82_3500, LF82_0473, LF82_2428, LF82_0794, LF82_0795, LF82_1308, LF82_1251, LF82_0805, LF82_0959, LF82_0957, LF82_0811, LF82_0835, LF82_0831, LF82_0833, LF82_0832, LF82_0870, LF82_1090, LF82_0908, LF82_2402, LF82_1256, LF82_1073, LF82_0825, LF82_1089, LF82_2375, LF82_2128, LF82_1168, LF82_0231, LF82_0064, LF82_0772, LF82_1864, LF82_1407, dmlA, LF82_1270, LF82_2404, LF82_1741, LF82_1739, LF82_1740, LF82_0019, LF82_1269, LF82_1263, LF82_453, LF82_2403, LF82_1621, LF82_2234, LF82_3111, LF82_1583, LF82_1619, LF82_0915, LF82_1632, LF82_0100, LF82_0346, LF82_2233, LF82_3289, LF82_0465, LF82_1763, LF82_1653, LF82_1819, LF82_0106, LF82_2377, LF82_2127, LF82_0108, LF82_1865, LF82_1866, LF82_2172, LF82_2401, LF82_2330, LF82_2331, LF82_2228, LF82_1139, LF82_1138, LF82_0814, LF82_0813, LF82_2299, LF82_1582, LF82_1581, LF82_2300, LF82_2297, LF82_0890, LF82_0807, LF82_2386, LF82_0792, LF82_0799, LF82_0071, LF82_2376, LF82_2453, LF82_2454, LF82_1620, LF82_333, LF82_332, LF82_334, LF82_330, LF82_253, LF82_0048, fadB, fadJ

Subsystem: Alternate Carbon Metabolism